Opt83333_1.gapfilled (migp11/consistency-analysis): Inorganic Sulfur Assimilation
Organism: an organism or community that the file does not name
11 reactions and 14 genes.

- H+ [extracellular] + Sulfate [extracellular] <=> Sulfate [cytosol] + H+ [cytosol]. sulfate transport in via proton symport (EC 2.A.53.-.-), encoded by UNIVERSAL.
- H+ + ATP + Sulfate <=> PPi + APS in the cytosol. ATP:sulfate adenylyltransferase (EC 2.7.7.4), encoded by peg.2707 and peg.2708.
- GTP + Sulfate + H2O + ATP <=> Phosphate + GDP + APS + PPi in the cytosol. Sulfate adenyltransferase, encoded by peg.2707 and peg.2708.
- ATP + APS => ADP + 3-phosphoadenylylsulfate in the cytosol. ATP:adenylylsulfate 3'-phosphotransferase (EC 2.7.1.25), encoded by peg.2706.
- trdrd + 3-phosphoadenylylsulfate => trdox + Sulfite + Adenosine 3-5-bisphosphate in the cytosol. adenosine 3',5'-bisphosphate,sulfite:oxidized-thioredoxin oxidoreductase (EC 1.8.4.8), encoded by peg.2718.
- H2O + Adenosine 3-5-bisphosphate => AMP + H+ + Phosphate in the cytosol. Adenosine 3',5'-bisphosphate 3'(2')-phosphohydrolase (EC 3.1.3.7), encoded by peg.4124.
- 4 H+ + Sulfite + 3 NADPH => H2S + 3 H2O + 3 NADP in the cytosol. hydrogen-sulfide:NADP+ oxidoreductase (EC 1.8.1.2, 1.8.2.2), encoded by peg.2719 and peg.2720.
- trdrd + APS => AMP + trdox + Sulfite in the cytosol. APSPTi (EC 1.8.4.10), encoded by peg.2718.
- H2S2O3 [extracellular] + H2O [cytosol] + ATP [cytosol] => ADP [cytosol] + Phosphate [cytosol] + H+ [cytosol] + H2S2O3 [cytosol]. Thiosulfate-ABC transport (EC 3.6.3.25, 7.3.2.d), encoded by peg.2390 and peg.2393.
- H2O [cytosol] + Sulfate [extracellular] + ATP [cytosol] => ADP [cytosol] + Sulfate [cytosol] + H+ [cytosol] + Phosphate [cytosol]. Sulfate-ABC transport (EC 3.6.3.25), encoded by (peg.2390 and peg.2391 and peg.2392 and peg.2393) or (peg.2381 and peg.2390 and peg.2392 and peg.2393).
- Reducedferredoxin + NADP + H+ <=> Oxidizedferredoxin + NADPH in the cytosol. Ferredoxin:NADP+ oxidoreductase (EC 1.18.1.2), encoded by peg.3843.

Genes: peg.2707, peg.2708, peg.2706, peg.2718, peg.4124, UNIVERSAL, peg.2390, peg.2393, peg.2391, peg.2392, peg.2381, peg.2719, peg.2720, peg.3843